One subsystem of Path2Models BMID000000141502, a genome-scale metabolic model of Escherichia coli O139:H28 (strain E24377A / ETEC): 2 reactions and 3 genes.
The model assigns no subsystems; reactions are grouped by the KEGG pathway of their KEGG reaction, so a group may be only a fragment of its pathway. Arrows are two-way because the pipeline did not curate directions.

1. trans-2-Methyl-5-isopropylhexa-2,5-dienoyl-CoA hydro-lyase, EC 4.2.1.17
   3-Hydroxy-2,6-dimethyl-5-methylene-heptanoyl-CoA ⇌ trans-2-Methyl-5-isopropylhexa-2,5-dienoyl-CoA + H2O  (intracellular)
   Genes: EcE24377A_1578 or EcE24377A_2637 or EcE24377A_4365

2. cis-2-Methyl-5-isopropylhexa-2,5-dienoyl-CoA hydro-lyase, EC 4.2.1.17
   3-Hydroxy-2,6-dimethyl-5-methylene-heptanoyl-CoA ⇌ cis-2-Methyl-5-isopropylhexa-2,5-dienoyl-CoA + H2O  (intracellular)
   Genes: EcE24377A_1578 or EcE24377A_2637 or EcE24377A_4365

Genes: EcE24377A_1578, EcE24377A_2637, EcE24377A_4365

Subsystem: Limonene and pinene degradation